SRR9205666.asm1 (Gibbons-Lab/2021_microbiome_course_data): Nucleotide Salvage Pathway
Organism: an organism or community that the file does not name
122 reactions and 66 genes.
The model file names no subsystems; reactions are grouped by the subsystem or pathway that their identifiers have in BiGG, VMH, KEGG or MetaCyc, so a group may be only a fragment of its pathway.

reaction | equation | compartment | EC | gene rule | PMID
2',3'-cyclic-nucleotide phosphodiesterase (UMP) (periplasm) | 2',3'-Cyclic UMP + H2O → 3 UMP + H+ | periplasm | 3.1.4.16 | k141_18_17 | -
3'-nucleotidase (UMP) (periplasm) | 3 UMP + H2O → Phosphate + Uridine | periplasm | 3.1.3.6 | k141_18_17 | -
2',3'-cyclic-nucleotide phosphodiesterase (CMP) (periplasm) | 2',3'-Cyclic CMP + H2O → 3 CMP + H+ | periplasm | 3.1.4.16 | k141_18_17 | -
3'-nucleotidase (CMP) (periplasm) | 3 CMP + H2O → Cytidine + Phosphate | periplasm | 3.1.3.6 | k141_18_17 or k141_59_68 | -
2',3'-cyclic-nucleotide phosphodiesterase (AMP) (periplasm) | 2',3'-Cyclic AMP + H2O → 3 AMP + H+ | periplasm | 3.1.4.16 | k141_18_17 | -
3'-nucleotidase (AMP) (periplasm) | 3 AMP + H2O → Adenosine + Phosphate | periplasm | 3.1.3.6 | k141_18_17 or k141_59_68 | -
2',3'-cyclic-nucleotide phosphodiesterase (GMP) (periplasm) | 2',3'-Cyclic GMP + H2O → Guanosine 3 phosphate + H+ | periplasm | 3.1.4.16 | k141_18_17 | -
3'-nucleotidase (GMP) (periplasm) | Guanosine 3 phosphate + H2O → Guanosine + Phosphate | periplasm | 3.1.3.6 | k141_18_17 | -
Adenylate kinase | AMP + ATP ⇌ 2 ADP | cytosol | 2.7.4.3 | k141_50_10 | -
Adentylate kinase (GTP) | AMP + GTP ⇌ ADP + GDP | cytosol | 2.7.4.10, 2.7.4.4 | k141_50_10 | -
Adenylate cyclase | ATP → CAMP + Diphosphate | cytosol | 4.6.1.1 | - | -
3',5'-cyclic-nucleotide phosphodiesterase | CAMP + H2O → AMP + H+ | cytosol | 3.1.4.17, 3.1.4.53 | k141_18_61 | -
ADPribose diphosphatase | ADPribose + H2O → AMP + 2 H+ + Alpha-D-Ribose 5-phosphate | cytosol | 3.6.1.13 | k141_61_49 or k141_97_48 | -
AMP nucleosidase | AMP + H2O → Adenine + Alpha-D-Ribose 5-phosphate | cytosol | 3.2.2.4 | k141_43_89 | -
Adenine deaminase | Adenine + H2O + H+ → Hypoxanthine + Ammonium | cytosol | 3.5.4.2 | k141_104_52 | -
Hypoxanthine phosphoribosyltransferase (Hypoxanthine) | Hypoxanthine + 5-Phospho-alpha-D-ribose 1-diphosphate → IMP + Diphosphate | cytosol | 2.4.2.8 | k141_50_11 | -
5'-nucleotidase (IMP) | H2O + IMP → Inosine + Phosphate | cytosol | 3.1.3.5, 3.1.3.99 | k141_59_68 | -
Purine-nucleoside phosphorylase (Inosine) | Inosine + Phosphate ⇌ Hypoxanthine + Alpha-D-Ribose 1-phosphate | cytosol | 2.4.2.1, 2.4.2.15 | k141_100_143 or k141_60_17 | -
Purine-nucleoside phosphorylase (Deoxyinosine) | Deoxyinosine + Phosphate ⇌ 2-Deoxy-D-ribose 1-phosphate + Hypoxanthine | cytosol | 2.4.2.1, 2.4.2.4 | k141_100_143 or k141_60_17 | -
Deoxyuridine phosphorylase | Deoxyuridine + Phosphate ⇌ 2-Deoxy-D-ribose 1-phosphate + Uracil | cytosol | 2.4.2.1, 2.4.2.2, 2.4.2.3, 2.4.2.4 | k141_100_143 or k141_60_17 | -
Purine-nucleoside phosphorylase (Deoxyadenosine) | Deoxyadenosine + Phosphate ⇌ 2-Deoxy-D-ribose 1-phosphate + Adenine | cytosol | 2.4.2.1 | k141_100_143 or k141_60_17 | -
Purine-nucleoside phosphorylase (Deoxyguanosine) | Deoxyguanosine + Phosphate ⇌ 2-Deoxy-D-ribose 1-phosphate + Guanine | cytosol | 2.4.2.1, 2.4.2.4 | k141_100_143 or k141_60_17 | -
Thymidine phosphorylase | Phosphate + Thymidine ⇌ 2-Deoxy-D-ribose 1-phosphate + Thymine | cytosol | 2.4.2.2, 2.4.2.4 | k141_100_143 | -
Guanine deaminase | Guanine + H2O + H+ → Ammonium + Xanthine | cytosol | 3.5.4.3 | k141_59_79 | -
Purine-nucleoside phosphorylase (Xanthosine) | Phosphate + Xanthosine ⇌ Alpha-D-Ribose 1-phosphate + Xanthine | cytosol | 2.4.2.-, 2.4.2.1 | k141_100_143 or k141_60_17 | -
Purine-nucleoside phosphorylase (Adenosine) | Adenosine + Phosphate ⇌ Adenine + Alpha-D-Ribose 1-phosphate | cytosol | 2.4.2.1 | k141_100_143 or k141_60_17 | -
Adenine phosphoribosyltransferase | Adenine + 5-Phospho-alpha-D-ribose 1-diphosphate → AMP + Diphosphate | cytosol | 2.4.2.7, 2.4.2.8 | k141_48_48 or k141_50_11 or k141_83_113 | -
Purine-nucleoside phosphorylase (Guanosine) | Guanosine + Phosphate ⇌ Guanine + Alpha-D-Ribose 1-phosphate | cytosol | 2.4.2.1, 2.4.2.15 | k141_100_143 or k141_60_17 | -
Guanine phosphoribosyltransferase | Guanine + 5-Phospho-alpha-D-ribose 1-diphosphate → GMP + Diphosphate | cytosol | 2.4.2.22, 2.4.2.7, 2.4.2.8 | k141_48_48 or k141_50_11 or k141_83_113 | -
Guanylate kinase (GMP:ATP) | ATP + GMP ⇌ ADP + GDP | cytosol | 2.7.4.8 | k141_50_48 | -
5'-nucleotidase (GMP) | GMP + H2O → Guanosine + Phosphate | cytosol | 3.1.3.5 | k141_18_17 or k141_59_68 or k141_91_386 | -
Xanthine phosphoribosyltransferase | 5-Phospho-alpha-D-ribose 1-diphosphate + Xanthine → Diphosphate + Xanthosine 5'-phosphate | cytosol | 2.4.2.22, 2.4.2.8 | k141_50_11 or k141_91_148 | -
5'-nucleotidase (XMP) | H2O + Xanthosine 5'-phosphate → Phosphate + Xanthosine | cytosol | 3.1.3.5 | k141_18_17 or k141_59_68 or k141_91_386 | -
Dihydrouracil dehydrogenase (NAD) | 5,6-dihydrouracil + NAD+ ⇌ H+ + NADH + Uracil | cytosol | 1.3.1.1 | k141_60_28 | -
Uracil phosphoribosyltransferase | 5-Phospho-alpha-D-ribose 1-diphosphate + Uracil → Diphosphate + UMP | cytosol | 2.4.2.9 | k141_50_11 or k141_61_32 | -
5'-nucleotidase (UMP) | H2O + UMP → Phosphate + Uridine | cytosol | 3.1.3.5 | k141_18_17 or k141_59_68 or k141_91_386 | -
Uridine kinase  ATPUridine | ATP + Uridine → ADP + H+ + UMP | cytosol | 2.7.1.213, 2.7.1.48 | k141_37_41 or k141_67_39 | -
UMP kinase | ATP + UMP ⇌ ADP + UDP | cytosol | 2.7.4.14, 2.7.4.22, 2.7.4.4 | k141_59_20 or k141_59_89 or k141_97_52 or (k141_59_20 and k141_59_89) | -
Uridine kinase (GTP:Uridine) | GTP + Uridine → GDP + H+ + UMP | cytosol | 2.7.1.48 | k141_37_41 or k141_67_39 | -
Ap4A synthetase | 2 ATP + H+ → P1,P4-Bis(5'-adenosyl) tetraphosphate + Diphosphate | cytosol | 2.7.7 | k141_26_53 or k141_34_57 | -
Ap4A hydrolase | P1,P4-Bis(5'-adenosyl) tetraphosphate + H2O → 2 ADP + 2 H+ | cytosol | 3.6.1.41 | - | -
ATP amine hydrolysis (spontaneous) | ATP + H2O + H+ → ITP + Ammonium | cytosol | 3.5.4.17, 3.5.4.18 | none (spontaneous) | -
Adentylate kinase (ITP) | AMP + ITP ⇌ ADP + IDP | cytosol | - | k141_50_10 | -
Nucleoside-triphosphatase (ITP) | H2O + ITP → H+ + IDP + Phosphate | cytosol | 3.6.1.5 | k141_59_13 | -
Nucleoside triphosphate pyrophosphorylase (itp) | H2O + ITP → H+ + IMP + Diphosphate | cytosol | 3.6.1.-, 3.6.1.8, 3.6.1.9 | k141_48_157 or k141_91_191 | -
Cytosine deaminase | Cytosine + H2O + H+ → Ammonium + Uracil | cytosol | 3.5.4.1 | k141_59_27 | -
Cytidylate kinase (CMP) | ATP + CMP ⇌ ADP + CDP | cytosol | 2.7.4.14, 2.7.4.25 | k141_59_89 or k141_97_52 | -
Nucleoside-diphosphate kinase (ATP:CDP) | ATP + CDP ⇌ ADP + CTP | cytosol | 2.7.4.6 | k141_50_10 or k141_93_13 | -
Nucleoside-triphosphatase (CTP) | CTP + H2O → CDP + H+ + Phosphate | cytosol | 3.6.1.15, 3.6.1.5 | k141_59_13 | -
Pyruvate kinase(4) | CDP + H+ + Phosphoenolpyruvate → CTP + Pyruvate | cytosol | 2.7.1.40 | k141_83_128 | -
Nucleoside triphosphate pyrophosphorylase (ctp) | CTP + H2O → CMP + H+ + Diphosphate | cytosol | 3.6.1.65, 3.6.1.8, 3.6.1.9 | k141_104_49 or k141_91_191 | -
Ribonucleoside triphosphate reductase  CTP | CTP + Reduced thioredoxin → DCTP + H2O + Oxidized thioredoxin | cytosol | 1.17.4.2 | k141_50_38 or k141_59_32 | -
DCTP deaminase | DCTP + H2O + H+ → DUTP + Ammonium | cytosol | 3.5.4.13 | k141_91_241 | -
DUTP diphosphatase | DUTP + H2O → DUMP + H+ + Diphosphate | cytosol | 3.6.1.-, 3.6.1.23, 3.6.1.9 | k141_67_54 or k141_91_191 | -
5'-nucleotidase (dUMP) | DUMP + H2O → Deoxyuridine + Phosphate | cytosol | 3.1.3.5, 3.1.3.89 | k141_59_68 or k141_91_386 | -
Deoxyuridine kinase (ATP:Deoxyuridine) | ATP + Deoxyuridine → ADP + DUMP + H+ | cytosol | 2.7.1.145, 2.7.1.21 | k141_71_140 | -
Thymidylate synthase | DUMP + 5,10-Methylenetetrahydrofolate → 7,8-Dihydrofolate + DTMP | cytosol | 2.1.1.45 | k141_59_101 | -
DTMP kinase | ATP + DTMP ⇌ ADP + DTDP | cytosol | 2.7.4.12, 2.7.4.13, 2.7.4.9 | - | -
Nucleoside-diphosphate kinase (ATP:dTDP) | ATP + DTDP ⇌ ADP + DTTP | cytosol | 2.7.4.6 | k141_50_10 or k141_93_13 | -
Nucleoside triphosphate pyrophosphorylase (dttp) | DTTP + H2O → DTMP + H+ + Diphosphate | cytosol | 3.6.1.19, 3.6.1.9 | k141_91_115 or k141_91_191 | -
5'-nucleotidase (dTMP) | DTMP + H2O → Phosphate + Thymidine | cytosol | 3.1.3.35, 3.1.3.5, 3.1.3.89 | k141_18_17 or k141_59_68 or k141_91_386 | -
Thymidine kinase (ATP:thymidine) | ATP + Thymidine → ADP + DTMP + H+ | cytosol | 2.7.1.145, 2.7.1.21 | k141_71_140 | -
Uridylate kinase (dUMP) | ATP + DUMP ⇌ ADP + DUDP | cytosol | 2.7.4.13, 2.7.4.4, 2.7.4.9 | k141_59_20 or k141_59_89 | -
Nucleoside-diphosphate kinase (ATP:dUDP) | ATP + DUDP ⇌ ADP + DUTP | cytosol | 2.7.4.6 | k141_50_10 or k141_93_13 | -
Nucleoside-diphosphate kinase (ATP:dCDP) | ATP + DCDP ⇌ ADP + DCTP | cytosol | 2.7.4.6 | k141_50_10 or k141_93_13 | -
Nucleoside triphosphate pyrophosphorylase (dctp) | DCTP + H2O → DCMP + H+ + Diphosphate | cytosol | 3.6.1.12, 3.6.1.65, 3.6.1.9 | k141_104_49 or k141_91_191 | -
Cytidylate kinase (dCMP) | ATP + DCMP ⇌ ADP + DCDP | cytosol | 2.7.4.13, 2.7.4.14, 2.7.4.25 | k141_59_89 | -
5'-nucleotidase (dCMP) | DCMP + H2O → Deoxycytidine + Phosphate | cytosol | 3.1.3.5, 3.1.3.89 | k141_18_17 or k141_59_68 or k141_91_386 | -
Deoxycytidine deaminase | Deoxycytidine + H2O + H+ → Deoxyuridine + Ammonium | cytosol | 3.5.4.5 | k141_91_241 | -
Ribonucleoside-triphosphate reductase (CTP) (flavodoxin) | CTP + Flavodoxin (reduced) - obsolete → DCTP + Flavodoxin (oxidized) - obsolete + H2O | cytosol | - | (k141_102_56 and k141_50_38) or (k141_50_38 and k141_53_21) | -
Ribonucleoside-diphosphate reductase (CDP) | CDP + Reduced thioredoxin → DCDP + H2O + Oxidized thioredoxin | cytosol | 1.17.4.1 | k141_105_5 or k141_34_131 or k141_37_30 or k141_59_32 or k141_67_179 or (k141_105_5 and k141_105_6) or (k141_105_5 and k141_37_30) or (k141_105_5 and k141_59_32) or (k141_105_5 and k141_67_179) | -
Ribonucleoside-diphosphate reductase (CDP) (glutaredoxin) | CDP + Glutaredoxin (reduced) → DCDP + Glutaredoxin (oxidized) + H2O | cytosol | - | k141_105_5 | -
Diguanylate cyclase | 2 GTP → Cyclic diguanosine monophosphate + 2 Diphosphate | cytosol | - | k141_23_9 or k141_48_152 or k141_48_40 or k141_83_107 | -
GTP diphosphohydrolase | GTP + 2 H2O → GMP + 2 H+ + 2 Phosphate | cytosol | 3.6.1.5 | k141_59_63 | -
GTP amine hydrolysis (spontaneous) | GTP + H2O + H+ → Ammonium + XTP | cytosol | - | none (spontaneous) | -
Nucleoside triphosphate pyrophosphorylase (xtp) | H2O + XTP → H+ + Diphosphate + Xanthosine 5'-phosphate | cytosol | 3.6.1.-, 3.6.1.66 | k141_48_157 or k141_91_191 | -
Guanylate cyclase | GTP → 3',5'-Cyclic GMP + Diphosphate | cytosol | 4.6.1.1, 4.6.1.2 | k141_102_24 or k141_18_126 | -
3',5'-cyclic-nucleotide phosphodiesterase | 3',5'-Cyclic GMP + H2O → GMP + H+ | cytosol | 3.1.4.17, 3.1.4.35 | k141_18_61 | -
Linear diguanylate phosphodiesterase | 5-Phosphoguanylyl(3->5)guanosine + H2O → 2 GMP + H+ | cytosol | - | - | -
Nucleoside-diphosphate kinase (ATP:GDP) | ATP + GDP ⇌ ADP + GTP | cytosol | 2.7.4.6 | k141_50_10 or k141_93_13 | -
Nucleoside-diphosphate kinase (ATP:UDP) | ATP + UDP ⇌ ADP + UTP | cytosol | 2.7.4.6 | k141_50_10 or k141_93_13 | -
Nucleoside triphosphate pyrophosphorylase (utp) | H2O + UTP → H+ + Diphosphate + UMP | cytosol | 3.6.1.8, 3.6.1.9 | k141_91_115 or k141_91_191 | -
Ribonucleoside triphosphate reductase  UTP | Reduced thioredoxin + UTP → DUTP + H2O + Oxidized thioredoxin | cytosol | 1.17.4.2 | k141_50_38 or k141_59_32 | -
Ribonucleoside-triphosphate reductase (UTP) (flavodoxin) | Flavodoxin (reduced) - obsolete + UTP → DUTP + Flavodoxin (oxidized) - obsolete + H2O | cytosol | - | (k141_102_56 and k141_50_38) or (k141_50_38 and k141_53_21) | -
Nicotinate-nucleotide adenylyltransferase | ATP + H+ + Nicotinate D-ribonucleotide ⇌ Deamino-NAD+ + Diphosphate | cytosol | 2.7.7.1, 2.7.7.18 | k141_50_50 | -
5'-nucleotidase (CMP) | CMP + H2O → Cytidine + Phosphate | cytosol | 3.1.3.5, 3.1.3.91 | k141_18_17 or k141_59_68 or k141_91_386 | -
Cytidine deaminase | Cytidine + H2O + H+ → Ammonium + Uridine | cytosol | 3.5.4.5 | k141_26_1 | -
ATP:cytidine 5'-phosphotransferase | ATP + Cytidine → ADP + CMP + H+ | cytosol | 2.7.1.213, 2.7.1.48 | k141_37_41 or k141_67_39 | -
Cytidine kinase (GTP) | Cytidine + GTP → CMP + GDP + H+ | cytosol | 2.7.1.213, 2.7.1.48 | k141_37_41 or k141_67_39 | -
5'-nucleotidase (AMP) | AMP + H2O → Adenosine + Phosphate | cytosol | 3.1.3.5 | k141_18_17 or k141_59_68 or k141_91_386 | -
Adenosine deaminase | Adenosine + H2O + H+ → Inosine + Ammonium | cytosol | 3.5.4.4 | k141_59_27 | -
Adenosine kinase | Adenosine + ATP → ADP + AMP + H+ | cytosol | 2.7.1.20, 2.7.1.74 | k141_50_10 or k141_96_15 | -
Nucleoside-triphosphatase (GTP) | GTP + H2O → GDP + H+ + Phosphate | cytosol | 3.6.1.15, 3.6.1.5, 3.6.5.1, 3.6.5.2, 3.6.5.3, 3.6.5.4, 3.6.5.5, 3.6.5.6 | k141_59_13 or k141_59_3 or k141_59_86 or k141_67_119 or k141_71_6 or k141_96_39 or (k141_18_142 and k141_48_157 and k141_96_27 and k141_96_39) | -
Nucleoside triphosphate pyrophosphorylase (gtp) | GTP + H2O → GMP + H+ + Diphosphate | cytosol | 3.6.1.-, 3.6.1.8, 3.6.1.9 | k141_67_144 or k141_91_191 or (k141_105_5 and k141_105_6) | -
Nucleoside triphosphate pyrophosphorylase (atp) | ATP + H2O → AMP + H+ + Diphosphate | cytosol | 3.6.1.8, 3.6.1.9 | k141_91_191 | -
Nucleoside triphosphate tripolyhydrolase | GTP + H2O → Guanosine + Inorganic triphosphate | cytosol | - | k141_67_55 | -
Pyruvate kinase(2) | H+ + Phosphoenolpyruvate + UDP → Pyruvate + UTP | cytosol | 2.7.1.40 | k141_83_128 | -
Pyruvate kinase(3) | GDP + H+ + Phosphoenolpyruvate → GTP + Pyruvate | cytosol | 2.7.1.40 | k141_83_128 | -
Ribonucleoside-diphosphate reductase (ADP) | ADP + Reduced thioredoxin → DADP + H2O + Oxidized thioredoxin | cytosol | 1.17.4.1 | k141_105_5 or k141_34_131 or k141_37_30 or k141_59_32 or k141_67_179 or (k141_105_5 and k141_105_6) or (k141_105_5 and k141_37_30) or (k141_105_5 and k141_59_32) or (k141_105_5 and k141_67_179) | -
Deoxyadenylate kinase | ATP + DAMP ⇌ ADP + DADP | cytosol | 2.7.4.11, 2.7.4.13, 2.7.4.3 | k141_50_10 | -
Nucleoside-diphosphate kinase (ATP:dADP) | ATP + DADP ⇌ ADP + DATP | cytosol | 2.7.4.6 | k141_50_10 or k141_93_13 | -
DATP amine hydrolysis (spontaneous) | DATP + H2O + H+ → DITP(4-) + Ammonium | cytosol | - | none (spontaneous) | -
Nucleoside-triphosphatase (dITP) | DITP(4-) + H2O → DIDP; 2'-deoxyinosine-5'-diphosphate(3-) + H+ + Phosphate | cytosol | - | k141_48_157 | -
Nucleoside triphosphate pyrophosphorylase (ditp) | DITP(4-) + H2O → DIMP C10H12N4O7P + H+ + Diphosphate | cytosol | 3.6.1.-, 3.6.1.66 | k141_48_157 or k141_91_191 | -
5'-nucleotidase (dIMP) | DIMP C10H12N4O7P + H2O → Deoxyinosine + Phosphate | cytosol | - | k141_59_68 | -
Nucleoside triphosphate pyrophosphorylase (datp) | DATP + H2O → DAMP + H+ + Diphosphate | cytosol | 3.6.1.19, 3.6.1.9 | k141_91_191 | -
5'-nucleotidase (dAMP) | DAMP + H2O → Deoxyadenosine + Phosphate | cytosol | 3.1.3.5, 3.1.3.89 | k141_18_17 or k141_59_68 or k141_91_386 | -
Deoxyadenosine deaminase | Deoxyadenosine + H2O + H+ → Deoxyinosine + Ammonium | cytosol | 3.5.4.4 | k141_59_27 | -
Ribonucleoside-diphosphate reductase (ADP) (glutaredoxin) | ADP + Glutaredoxin (reduced) → DADP + Glutaredoxin (oxidized) + H2O | cytosol | - | k141_105_5 | -
Ribonucleoside-diphosphate reductase (GDP) | GDP + Reduced thioredoxin → DGDP + H2O + Oxidized thioredoxin | cytosol | 1.17.4.1 | k141_105_5 or k141_34_131 or k141_37_30 or k141_59_32 or k141_67_179 or (k141_105_5 and k141_105_6) or (k141_105_5 and k141_37_30) or (k141_105_5 and k141_59_32) or (k141_105_5 and k141_67_179) | -
Deoxyguanylate kinase (dGMP:ATP) | ATP + DGMP ⇌ ADP + DGDP | cytosol | 2.7.4.12, 2.7.4.13, 2.7.4.8 | k141_50_48 | -
Nucleoside-diphosphate kinase (ATP:dGDP) | ATP + DGDP ⇌ ADP + DGTP | cytosol | 2.7.4.6 | k141_50_10 or k141_93_13 | -
Nucleoside triphosphate pyrophosphorylase (dgtp) | DGTP + H2O → DGMP + H+ + Diphosphate | cytosol | 3.6.1.-, 3.6.1.19, 3.6.1.9 | k141_67_144 or k141_91_191 | -
5'-nucleotidase (dGMP) | DGMP + H2O → Deoxyguanosine + Phosphate | cytosol | 3.1.3.5, 3.1.3.89 | k141_18_17 or k141_59_68 or k141_91_386 | -
Nucleoside triphosphate tripolyhydrolase | DGTP + H2O → Deoxyguanosine + Inorganic triphosphate | cytosol | 3.1.5.1 | k141_67_55 | -
Ribonucleoside-diphosphate reductase (GDP) (glutaredoxin) | GDP + Glutaredoxin (reduced) → DGDP + Glutaredoxin (oxidized) + H2O | cytosol | - | k141_105_5 | -
Ribonucleoside-diphosphate reductase (UDP) | Reduced thioredoxin + UDP → DUDP + H2O + Oxidized thioredoxin | cytosol | 1.17.4.1 | k141_105_5 or k141_34_131 or k141_37_30 or k141_59_32 or k141_67_179 or (k141_105_5 and k141_105_6) or (k141_105_5 and k141_37_30) or (k141_105_5 and k141_59_32) or (k141_105_5 and k141_67_179) | -
Ribonucleoside-diphosphate reductase (UDP) (glutaredoxin) | Glutaredoxin (reduced) + UDP → DUDP + Glutaredoxin (oxidized) + H2O | cytosol | - | k141_105_5 | -
Ribonucleoside triphosphate reductase  ATP | ATP + Reduced thioredoxin → DATP + H2O + Oxidized thioredoxin | cytosol | 1.17.4.2 | k141_50_38 or k141_59_32 | -
Ribonucleoside-triphosphate reductase (ATP) (flavodoxin) | ATP + Flavodoxin (reduced) - obsolete → DATP + Flavodoxin (oxidized) - obsolete + H2O | cytosol | - | (k141_102_56 and k141_50_38) or (k141_50_38 and k141_53_21) | -
Ribonucleoside triphosphate reductase  GTP | GTP + Reduced thioredoxin → DGTP + H2O + Oxidized thioredoxin | cytosol | 1.17.4.2 | k141_50_38 or k141_59_32 | -
Ribonucleoside-triphosphate reductase (GTP) (flavodoxin) | Flavodoxin (reduced) - obsolete + GTP → DGTP + Flavodoxin (oxidized) - obsolete + H2O | cytosol | - | (k141_102_56 and k141_50_38) or (k141_50_38 and k141_53_21) | -

Genes: k141_18_17, k141_59_68, k141_59_27, k141_104_52, k141_50_10, k141_96_15, k141_61_49, k141_97_48, k141_48_48, k141_50_11, k141_83_113, k141_43_89, k141_26_53, k141_34_57, k141_26_1, k141_37_41, k141_67_39, k141_59_89, k141_97_52, k141_91_241, k141_50_48, k141_23_9, k141_48_152, k141_48_40, k141_83_107, k141_60_28, k141_71_140, k141_100_143, k141_60_17, k141_67_54, k141_91_191, k141_59_63, k141_102_24, k141_18_126, k141_59_79, k141_93_13, k141_50_50, k141_91_386, k141_59_13, k141_48_157, k141_59_3, k141_59_86, k141_67_119, k141_71_6, k141_96_39, k141_18_142, k141_96_27, k141_67_144, k141_105_5, k141_105_6, k141_104_49, k141_91_115, k141_67_55, k141_18_61, k141_83_128, k141_34_131, k141_37_30, k141_59_32, k141_67_179, k141_50_38, k141_102_56, k141_53_21, k141_59_101, k141_59_20, k141_61_32, k141_91_148